SRR9220552.asm1 (Gibbons-Lab/2021_microbiome_course_data): Folate biosynthesis
Organism: an organism or community that the file does not name
5 reactions and 3 genes.
The model file names no subsystems; reactions are grouped by the subsystem or pathway that their identifiers have in BiGG, VMH, KEGG or MetaCyc, so a group may be only a fragment of its pathway.

- Folate + H+ + NADH => 7,8-Dihydrofolate + NAD+ in the cytosol. Dihydrofolate:NAD+ oxidoreductase (EC 1.5.1.3), encoded by k141_33_345.
- Dihydroneopterin => 2 Amino 4 hydroxy 6 hydroxymethyl 7 8 dihydropteridine + Glycolaldehyde in the cytosol. Dihydroneopterin aldolase, encoded by k141_33_369.
- 2 Amino 4 hydroxy 6 hydroxymethyl 7 8 dihydropteridine + 4-Aminobenzoate => Dihydropteroate + H2O in the cytosol. Dihydropteroate synthase, encoded by k141_33_368.
- Folate + 2 H+ + 2 NADH => 2 NAD+ + 5,6,7,8-Tetrahydrofolate in the cytosol. 5,6,7,8-Tetrahydrofolate:NAD+ oxidoreductase (EC 1.5.1.3), encoded by k141_33_345.
- Folate + 2 H+ + 2 NADPH => 2 NADP+ + 5,6,7,8-Tetrahydrofolate in the cytosol. 5,6,7,8-Tetrahydrofolate:NADP+ oxidoreductase (EC 1.5.1.3), encoded by k141_33_345.

Genes: k141_33_345, k141_33_369, k141_33_368